Organism: Saccharomyces cerevisiae
Category: Metabolite Pathway / Metabolic

Description
The biosynthesis of cardiolipin (CL) begins in the endoplasmic reticulum. Glycerone phosphate interacts with an NADPH resulting in the release of NADP and glycerol 3-phosphate. Glycerol 3-phosphate reacts with glycerol-3-phosphate O-acyltransferase resulting in the release of 1-acyl-sn-glycerol 3-phosphate (lysophosphatidic acid or LysoPA). The resulting compound reacts with an acyl-CoA via lysophosphatidate acyltransferase, resulting in the release of a phosphatidic acid (PA or 1,2-diacyl-sn-glycerol 3-phosphate). Phosphatidic acid is transported to the mitochondrial outer membrane. Once in, it gets transported into the mitochondrial inner membrane. The phosphatidic acid reacts with cytidine triphosphate through a phosphatidate cytidyltransferase resulting in the release of a CDP-diacylglycerol (CDP-DG). The resulting compound reacts with a glycerol 3-phosphate through a CDP-diacylglycerol-glycerol-3-phosphate 3-phosphatidyltransferase resulting in the release of cytidine monophosphate and phosphatidylglycerophosphate (PGP). PGP reacts with phosphatidylglycerophosphatase GEP4 resulting in the release of phosphatidylglycerol (PG). PG reacts with a CDP-DG through a cardiolipin synthase resulting in the release of CL and cytidine monophosphate. Cardiolipin remodelling begins with the removal of an acyl chain to form 1-monolysocardiolipin (1-MLCL) via the lipase Cld1p. This is followed by the enzyme Taz1p transferring an acyl chain from a phospholipid (e.g. phosphatidylcholine) to reform cardiolipin.

Proteins
Glycerol-3-phosphate O-acyltransferase 2 (GPT2, P36148); Glycerol-3-phosphate O-acyltransferase 1 (SCT1, P32784); acyl-CoA:lyso-phospholipid acyltransferase (ALE1, Q08548); Probable 1-acyl-sn-glycerol-3-phosphate acyltransferase (SLC1, P33333); Lipase 4 (TGL4, P36165); Lysophosphatidic acid:oleoyl-CoA acyltransferase 1 (LOA1, Q06508); Lipase 5 (TGL5, Q12043); CDP-diacylglycerol--glycerol-3-phosphate 3-phosphatidyltransferase (PGS1, P25578); Phosphatidate cytidylyltransferase, mitochondrial (TAM41, P53230); Phosphatidylglycerophosphatase GEP4, mitochondrial (GEP4, P38812); Protein UPS1, mitochondrial (UPS1, Q05776); Mitochondrial distribution and morphology protein 34 (MDM34, P53083); Phosphatidate cytidylyltransferase (CDS1, P38221); Mitochondrial distribution and morphology protein 35 (MDM35, O60200); Maintenance of mitochondrial morphology protein 1 (MMM1, P41800); Mitochondrial distribution and morphology protein 10 (MDM10, P18409); Mitochondrial distribution and morphology protein 12 (MDM12, Q92328); Cardiolipin synthase (CMP-forming) (CRD1, Q07560); lipase Cldp1 (CENPK1137D_3078, N1P9W4); transacylase Taz1p (CENPK1137D_1833, N1NWI7)

Metabolites
(2E)-Hexadecenoyl-CoA; 1-MLCL(0:0/16:0/16:0/16:0); 1-palmitoylglycerol 3-phosphate; 2-MLCL(16:0/16:0/16:0/0:0); CDP-DG(12:0/15:1(11Z)); CDP-DG(15:1(9Z)/28:1(9Z)); CL(12:0/15:1(11Z)/15:1(9Z)/28:1(9Z)); Coenzyme A; Cytidine monophosphate; Cytidine triphosphate; Glycerol 3-phosphate; Glycerone phosphate; Hydrogen Ion; NADP; NADPH; PA(12:0/15:1(11Z)); PG(16:0/16:0); PGP(16:0/16:0); Palmityl-CoA; Phosphate; Pyrophosphate; Water

Steps
1. Hydrogen Ion + Glycerone phosphate + NADPH => NADP + Glycerol 3-phosphate
2. (2E)-Hexadecenoyl-CoA + Glycerol 3-phosphate => Coenzyme A + 1-palmitoylglycerol 3-phosphate; catalysed by Glycerol-3-phosphate O-acyltransferase (GPT2, SCT1)
3. Palmityl-CoA + 1-palmitoylglycerol 3-phosphate => Coenzyme A + PA(12:0/15:1(11Z)); catalysed by oleoyl-CoA: lysophosphatidate acyltransferase (LOA1, ALE1, TGL4, SLC1, TGL5)
4. Transport: PA(12:0/15:1(11Z)) [Mitochondrial Outer Membrane] => PA(12:0/15:1(11Z)) [Inner Membrane]; transporter: Ups1/Mdm35p heterodimer (UPS1, MDM35)
5. Transport: PA(12:0/15:1(11Z)) [Endoplasmic Reticulum] => PA(12:0/15:1(11Z)) [Mitochondrial Outer Membrane]; transporter: ERMES COMPLEX (MMM1, MDM12, MDM10, MDM34)
6. Cytidine triphosphate + Hydrogen Ion + PA(12:0/15:1(11Z)) => CDP-DG(12:0/15:1(11Z)) + Pyrophosphate; catalysed by Phosphatidate cytidylyltransferase (CDS1, TAM41); EC 2.7.7.41
7. CDP-DG(12:0/15:1(11Z)) + Glycerol 3-phosphate => Cytidine monophosphate + PGP(16:0/16:0) + Hydrogen Ion; catalysed by CDP-diacylglycerol--glycerol-3-phosphate 3-phosphatidyltransferase (PGS1); EC 2.7.8.5
8. Water + PGP(16:0/16:0) => PG(16:0/16:0) + Phosphate; catalysed by Phosphatidylglycerophosphatase GEP4, mitochondrial (GEP4); EC 3.1.3.27
9. PG(16:0/16:0) + CDP-DG(15:1(9Z)/28:1(9Z)) => Cytidine monophosphate + Hydrogen Ion + CL(12:0/15:1(11Z)/15:1(9Z)/28:1(9Z)); catalysed by Cardiolipin synthase (CMP-forming) (CRD1); EC 2.7.8.41
10. CL(12:0/15:1(11Z)/15:1(9Z)/28:1(9Z)) => CL(12:0/15:1(11Z)/15:1(9Z)/28:1(9Z)) (the change is not specified)
11. CL(12:0/15:1(11Z)/15:1(9Z)/28:1(9Z)) => 1-MLCL(0:0/16:0/16:0/16:0); catalysed by lipase Cldp1 (CENPK1137D_3078)
12. 1-MLCL(0:0/16:0/16:0/16:0) => 2-MLCL(16:0/16:0/16:0/0:0)
13. 2-MLCL(16:0/16:0/16:0/0:0) => 2-MLCL(16:0/16:0/16:0/0:0) (the change is not specified)
14. 2-MLCL(16:0/16:0/16:0/0:0) => CL(12:0/15:1(11Z)/15:1(9Z)/28:1(9Z)); catalysed by transacylase Taz1p (CENPK1137D_1833)

References
PMID 8196651, PMID 7961476, PMID 15210723, PMID 7476212, PMID 8789261, PMID 9169874, PMID 11544256, PMID 8196765, PMID 24374639, PMID 7608137, PMID 1332308, PMID 8972579, PMID 8203164

Pathway: Cardiolipin Biosynthesis CL(12:0/15:1(11Z)/15:1(9Z)/28:1(9Z)) (SMP0006170, PW006968)